One subsystem of AGORA2 Lactobacillus casei 21 1, a genome-scale metabolic model of Lactobacillus casei 21 1, version 2.01: 175 reactions and 116 genes.
Reactions are grouped by the subsystem they have in other AGORA2 strains.

reaction | equation | compartment | EC | gene rule | PMID
Demand for ATP, Cytosolic | ATP + Water => ADP + proton + hydrogenphosphate | cytoplasm | - | - | -
DNA replication | => DNA replication | cytoplasm | - | LCA211_RS08260 and unknown gene and LCA211_RS04375 and LCA211_RS09615 and LCA211_RS14135 and unknown genes and LCA211_RS08050 and LCA211_RS06940 and unknown gene and (WP_003565415.1 or LCA211_RS08085) and (LCA211_RS14110 or WP_003568462.1 or LCA211_RS14100 or WP_003568458.1) and unknown gene and LCA211_RS04345 and LCA211_RS14140 and (LCA211_RS08205 or WP_003571715.1) and unknown gene and (LCA211_RS14120 or WP_003568453.1) and LCA211_RS08295 and LCA211_RS09610 and unknown gene and (LCA211_RS07885 or WP_003565650.1) and (WP_003570268.1 or LCA211_RS08265) | -
Protein biosynthesis | => Protein biosynthesis | cytoplasm | - | LCA211_RS03535 and LCA211_RS04260 and LCA211_RS07445 and LCA211_RS06215 and LCA211_RS14145 and LCA211_RS04110 and LCA211_RS03465 and unknown gene and LCA211_RS09595 and LCA211_RS03390 and LCA211_RS07795 and LCA211_RS03405 and LCA211_RS03360 and LCA211_RS10515 and LCA211_RS05660 and LCA211_RS07880 and LCA211_RS06945 and LCA211_RS03410 and LCA211_RS08320 and LCA211_RS07215 and LCA211_RS03440 and LCA211_RS03300 and LCA211_RS03305 and LCA211_RS06255 and LCA211_RS07345 and LCA211_RS06970 and LCA211_RS03085 and LCA211_RS03435 and LCA211_RS07970 and LCA211_RS10940 and LCA211_RS03430 and LCA211_RS09590 and LCA211_RS08815 and LCA211_RS14105 and LCA211_RS03350 and LCA211_RS07875 and LCA211_RS08445 and LCA211_RS03380 and LCA211_RS07425 and unknown gene and LCA211_RS03365 and LCA211_RS0115285 and LCA211_RS07225 and LCA211_RS03425 and LCA211_RS03420 and LCA211_RS03400 and unknown genes and LCA211_RS14095 and (WP_050553403.1 or LCA211_RS07310) and LCA211_RS07095 and (LCA211_RS10360 or LCA211_RS03670) and LCA211_RS13635 and LCA211_RS03460 and LCA211_RS03370 and LCA211_RS08440 and LCA211_RS08645 and LCA211_RS07825 and LCA211_RS03415 and LCA211_RS04290 and LCA211_RS09600 and LCA211_RS04095 and LCA211_RS03530 and LCA211_RS03395 and LCA211_RS03375 and LCA211_RS03385 and LCA211_RS03355 and LCA211_RS07800 and LCA211_RS06965 and LCA211_RS02830 and unknown gene and LCA211_RS07500 and LCA211_RS07090 and LCA211_RS03475 and LCA211_RS08785 and LCA211_RS06825 and LCA211_RS04295 | -
RNA transcription | => RNA transcription | cytoplasm | - | LCA211_RS01585 and unknown gene and LCA211_RS07550 and unknown gene and LCA211_RS07440 and LCA211_RS01590 and (LCA211_RS0114205 or WP_003658992.1) and LCA211_RS03295 and (WP_003570369.1 or LCA211_RS07890) and LCA211_RS08190 and LCA211_RS03470 and (WP_003564739.1 or LCA211_RS07400) and (LCA211_RS00300 or LCA211_RS06190 or LCA211_RS00020 or LCA211_RS00960 or LCA211_RS02205) | -
Boundary reactions, cytoplasm, leaves the system: glycolaldehyde; Hydroquinone; Sodium; Biotin; 5-Deoxyadenosine; KDO(2)-lipid IV(A) with laurate; teichuronic acid (GlcA + GalNac, 45 repeating unit).
Boundary reactions, cytoplasm, both ways: 4,5-dihydroxy-2,3-pentanedione; Produced biomass; Peptidoglycan polymer (n-1 subunits).
Boundary reactions, extracellular, both ways: 2-Dehydro-3-deoxy-D-gluconate; 4-Aminobutanoate; 4-Aminobenzoate; 4-Amino-5-hydroxymethyl-2-methylpyrimidine; 5-Methyltetrahydrofolate; chenodeoxycholate; L-cysteate(1-); Acetate; Acetaldehyde; N-acetyl-D-glucosamine; Adenosylcobalamin; D-alanine; L-alanine; L-alanyl-L-aspartate; L-alanyl-L-glutamine; L-alanyl-L-glutamate; L-alanylglycine; L-alanyl-L-histidine; L-alanyl-L-leucine; L-alanyl-L-threonine; Allantoin; L-arabinose; Arbutin; L-arginine; Arsenobetaine; L-asparagine; L-aspartate; Biotin; butanesulfonate; calcium(2+); Cadmium; cellobiose; L-cysteinylglycine; Choline; Cholate; Choline sulfate; Citrate; Chloride; Carbon dioxide; Co2+; L-Carnitine; cytosine; crotonobetaine; Cu2+; L-cysteine; deoxycholic acid; Dextrin; Gemcitabine; 2,2-Difluorodeoxyuridine; glycochenodeoxycholate; 2-deoxy-D-ribose; ethanesulfonate; Ethanol; Fe2+; Fe3+; Folate; Formate; D-Fructose; galactitol; D-Glucosamine; gamma-butyrobetaine; glycocholate; D-glucose; D-gluconate; L-glutamine; L-glutamate; Glycine; Glycyl-L-asparagine; Glycyl-L-aspartate; glycine betaine; Glycerol; Glycerol 3-phosphate; Gly-Cys; Glycyl-L-glutamine; Glycyl-L-glutamate; Glycylleucine; Glycyl-L-methionine; Glycylphenylalanine; Glycylproline; Glycyl-L-tyrosine; proton; Water; Hydrogen sulfide; hexanesulfonate; Hg2+; L-histidine; L-isoleucine; myo-inositol; Isethionic acid; potassium; Kestose (2 fru, 1 glc inulin-type fructo-oligosaccharide); Kestopentaose (4 fru, 1 glc inulin-type fructo-oligosaccharide); Kestotetraose (3 fru, 1 glc inulin-type fructo-oligosaccharide); D-lactate; L-lactate; Lactose; L-leucine; L-lysine; Maltose; Maltohexaose; maltotriose; D-Mannose; mannotriose (beta-1,4); Melibiose; D-Methionine; L-methionine; L-methionyl-L-alanine; L-methionine-R-sulfoxide; L-Methionine Sulfoxide; magnesium; Mn2+; D-Mannitol; 3-(n-Morpholino)Propanesulfonic Acid; Menaquinone 7; methanesulfonate; Sodium; Nicotinate; Nicotinamide; Ammonium; O2; octadecanoate (n-C18:0); Orotate; Lead; L-phenylalanine; Protoheme; hydrogenphosphate; (R)-Pantothenate; L-proline; Putrescine; Pyridoxamine; Pyridoxal; Pyridoxine; Ubiquinone-8; D-ribose; Riboflavin; Salicin; D-glucitol; D-serine; L-serine; sulfate; Spermidine; Stachyose; Succinate; Sucrose; sulfoacetate; D-tagatose; Taurine; taurocholate; taurochenodeoxycholate; Taurodeoxycholic acid.
Boundary reactions, extracellular, both ways: 5,6,7,8-Tetrahydrofolate; Thiamin; L-threonine; Trehalose; L-tryptophan; L-tyrosine; uracil; Urea; L-valine; Xanthine; Zinc.

Genes: LCA211_RS08260, LCA211_RS04375, LCA211_RS09615, LCA211_RS14135, LCA211_RS08050, LCA211_RS06940, WP_003565415.1, LCA211_RS08085, LCA211_RS14110, WP_003568462.1, LCA211_RS14100, WP_003568458.1, LCA211_RS04345, LCA211_RS14140, LCA211_RS08205, WP_003571715.1, LCA211_RS14120, WP_003568453.1, LCA211_RS08295, LCA211_RS09610, LCA211_RS07885, WP_003565650.1, WP_003570268.1, LCA211_RS08265, LCA211_RS03535, LCA211_RS04260, LCA211_RS07445, LCA211_RS06215, LCA211_RS14145, LCA211_RS04110, LCA211_RS03465, LCA211_RS09595, LCA211_RS03390, LCA211_RS07795, LCA211_RS03405, LCA211_RS03360, LCA211_RS10515, LCA211_RS05660, LCA211_RS07880, LCA211_RS06945, LCA211_RS03410, LCA211_RS08320, LCA211_RS07215, LCA211_RS03440, LCA211_RS03300, LCA211_RS03305, LCA211_RS06255, LCA211_RS07345, LCA211_RS06970, LCA211_RS03085, LCA211_RS03435, LCA211_RS07970, LCA211_RS10940, LCA211_RS03430, LCA211_RS09590, LCA211_RS08815, LCA211_RS14105, LCA211_RS03350, LCA211_RS07875, LCA211_RS08445, LCA211_RS03380, LCA211_RS07425, LCA211_RS03365, LCA211_RS0115285, LCA211_RS07225, LCA211_RS03425, LCA211_RS03420, LCA211_RS03400, LCA211_RS14095, WP_050553403.1, LCA211_RS07310, LCA211_RS07095, LCA211_RS10360, LCA211_RS03670, LCA211_RS13635, LCA211_RS03460, LCA211_RS03370, LCA211_RS08440, LCA211_RS08645, LCA211_RS07825, LCA211_RS03415, LCA211_RS04290, LCA211_RS09600, LCA211_RS04095, LCA211_RS03530, LCA211_RS03395, LCA211_RS03375, LCA211_RS03385, LCA211_RS03355, LCA211_RS07800, LCA211_RS06965, LCA211_RS02830, LCA211_RS07500, LCA211_RS07090, LCA211_RS03475, LCA211_RS08785, LCA211_RS06825, LCA211_RS04295, LCA211_RS01585, LCA211_RS07550, LCA211_RS07440, LCA211_RS01590, LCA211_RS0114205, WP_003658992.1, LCA211_RS03295, WP_003570369.1, LCA211_RS07890, LCA211_RS08190, LCA211_RS03470, WP_003564739.1, LCA211_RS07400, LCA211_RS00300, LCA211_RS06190, LCA211_RS00020, LCA211_RS00960, LCA211_RS02205

Subsystem: Exchange/demand reaction